A KEGG organism pathway
Organism: Solanum lycopersicum (tomato) (Eukaryotes > Plants > Eudicots > Nightshade family)
The steps and any description are KEGG's general ones. This genome's genes are matched to them by orthology.

Reaction sequence 1
1. D-Fructose 6-phosphate => D-Glucosamine 6-phosphate. L-Glutamine + D-Fructose 6-phosphate <=> L-Glutamate + D-Glucosamine 6-phosphate (R00768, EC 2.6.1.16). Catalysed by glutamine---fructose-6-phosphate transaminase (isomerizing): 101258487.
2. D-Glucosamine 6-phosphate => N-Acetyl-D-glucosamine 6-phosphate. Acetyl-CoA + D-Glucosamine 6-phosphate <=> CoA + N-Acetyl-D-glucosamine 6-phosphate (R02058, EC 2.3.1.4). Catalysed by glucosamine-phosphate N-acetyltransferase: 101255822.
3. N-Acetyl-D-glucosamine 6-phosphate <=> N-Acetyl-alpha-D-glucosamine 1-phosphate (R08193, EC 5.4.2.3). Catalysed by phosphoacetylglucosamine mutase: 101260254.
4. N-Acetyl-alpha-D-glucosamine 1-phosphate => UDP-N-acetyl-alpha-D-glucosamine. UTP + N-Acetyl-alpha-D-glucosamine 1-phosphate <=> Diphosphate + UDP-N-acetyl-alpha-D-glucosamine (R00416, EC 2.7.7.23). Catalysed by UDP-N-acetylglucosamine/UDP-N-acetylgalactosamine diphosphorylase: 101262173.

Reaction sequence 2
1. alpha-D-Glucose => alpha-D-Glucose 6-phosphate. ATP + alpha-D-Glucose <=> ADP + alpha-D-Glucose 6-phosphate (R01786, EC 2.7.1.1). Catalysed by hexokinase: 101249034, 101256649, Hxk2 (543638), hxk1 (543779), HXK3 (778210), HXK4 (778211).
2. alpha-D-Glucose 6-phosphate => D-Glucose 1-phosphate. D-Glucose 1-phosphate <=> alpha-D-Glucose 6-phosphate (R00959, EC 5.4.2.2). Catalysed by phosphoglucomutase: 101267287, 101267885.
3. D-Glucose 1-phosphate => UDP-glucose. UTP + D-Glucose 1-phosphate <=> Diphosphate + UDP-glucose (R00289, EC 2.7.7.64, 2.7.7.9). Catalysed by UTP--glucose-1-phosphate uridylyltransferase: 101248935, 101250892, 101263844; UDP-sugar pyrophosphorylase: 101247010.

Reaction sequence 3
1. UDP-glucose => UDP-glucuronate. UDP-glucose + H2O + 2 NAD+ <=> UDP-glucuronate + 2 NADH + 2 H+ (R00286, EC 1.1.1.22). Catalysed by UDPglucose 6-dehydrogenase: 101246311, 101259257, 101261402, 101263958.
2. UDP-glucuronate => UDP-D-xylose. UDP-glucuronate <=> UDP-D-xylose + CO2 (R01384, EC 4.1.1.35). Catalysed by UDP-glucuronate decarboxylase: 101246662, 101249957, 101256624, 101257718, 101258224, 101261233, 101262705, 101263507; UDP-apiose/xylose synthase: 101244155, 101245851, 101247451.
3. UDP-D-xylose <=> UDP-L-arabinose. UDP-L-arabinose <=> UDP-D-xylose (R01473, EC 5.1.3.5). Catalysed by UDP-arabinose 4-epimerase: 101244819, 101253205, 101260513, 101267862.

Reaction sequence 4
1. UDP-glucose => UDP-4-dehydro-6-deoxy-D-glucose. UDP-glucose <=> UDP-4-dehydro-6-deoxy-D-glucose + H2O (R00293, EC 4.2.1.76). Catalysed by UDP-glucose 4,6-dehydratase: 101248505, 101249663, 101257808.
2. UDP-4-dehydro-6-deoxy-D-glucose <=> UDP-4-keto-rhamnose (R08704, EC 1.1.1.-, 5.1.3.-). Catalysed by 3,5-epimerase/4-reductase: 101249670.
3. UDP-4-keto-rhamnose => UDP-L-rhamnose. UDP-4-keto-rhamnose + NADPH + H+ <=> UDP-L-rhamnose + NADP+ (R08705, EC 1.1.1.-). Catalysed by 3,5-epimerase/4-reductase: 101249670.

Reaction sequence 5
1. myo-Inositol => D-Glucuronate. myo-Inositol + Oxygen <=> D-Glucuronate + H2O (R01184, EC 1.13.99.1). Catalysed by inositol oxygenase: MIOX (100316875), 101254427, 101263222, 101265809, 101268447.
2. D-Glucuronate => D-Glucuronate 1-phosphate. ATP + D-Glucuronate <=> ADP + D-Glucuronate 1-phosphate (R01476, EC 2.7.1.43). Catalysed by glucuronokinase: 101260589.
3. D-Glucuronate 1-phosphate => UDP-glucuronate. UTP + D-Glucuronate 1-phosphate <=> Diphosphate + UDP-glucuronate (R01381, EC 2.7.7.64). Catalysed by UDP-sugar pyrophosphorylase: 101247010.

Reaction sequence 6
1. D-Mannose => D-Mannose 6-phosphate. ATP + D-Mannose <=> ADP + D-Mannose 6-phosphate (R01326, EC 2.7.1.1). Catalysed by hexokinase: 101249034, 101256649, Hxk2, hxk1, HXK3, HXK4.
2. D-Mannose 6-phosphate <=> D-Mannose 1-phosphate (R01818, EC 5.4.2.8). Catalysed by phosphomannomutase: 101264724, 101267428, PMM (778245).
3. D-Mannose 1-phosphate => GDP-mannose. GTP + D-Mannose 1-phosphate <=> Diphosphate + GDP-mannose (R00885, EC 2.7.7.13). Catalysed by mannose-1-phosphate guanylyltransferase: 101248982, 101257102, 101258640, GMP (544308).

Reaction sequence 7
1. L-Arabinose => beta-L-Arabinose 1-phosphate. ATP + L-Arabinose <=> ADP + beta-L-Arabinose 1-phosphate (R01754, EC 2.7.1.46). Catalysed by L-arabinokinase: 101245341, 101256102.
2. beta-L-Arabinose 1-phosphate => UDP-L-arabinose. UTP + beta-L-Arabinose 1-phosphate <=> Diphosphate + UDP-L-arabinose (R03077, EC 2.7.7.64). Catalysed by UDP-sugar pyrophosphorylase: 101247010.

Reaction sequence 8
1. GDP-mannose => GDP-4-dehydro-6-deoxy-D-mannose. GDP-mannose <=> GDP-4-dehydro-6-deoxy-D-mannose + H2O (R00888, EC 4.2.1.47). Catalysed by GDPmannose 4,6-dehydratase: 101255354, 101266709.
2. GDP-4-dehydro-6-deoxy-D-mannose => GDP-L-fucose. GDP-L-fucose + NADP+ <=> GDP-4-dehydro-6-deoxy-D-mannose + NADPH + H+ (R05692, EC 1.1.1.271). Catalysed by GDP-L-fucose synthase: 101253202.

Reaction sequence 9
1. L-Fucose => L-Fucose 1-phosphate. ATP + L-Fucose <=> ADP + L-Fucose 1-phosphate (R03161, EC 2.7.1.52). Catalysed by fucokinase / fucose-1-phosphate guanylyltransferase: 101258193.
2. L-Fucose 1-phosphate => GDP-L-fucose. GTP + L-Fucose 1-phosphate <=> Diphosphate + GDP-L-fucose (R01951, EC 2.7.7.30). Catalysed by fucokinase / fucose-1-phosphate guanylyltransferase: 101258193.

Reaction sequence 10 (genes listed for only part of it)
1. D-Ribulose 5-phosphate => D-Arabinose 5-phosphate. D-Arabinose 5-phosphate <=> D-Ribulose 5-phosphate (R01530, EC 5.3.1.13). Catalysed by arabinose-5-phosphate isomerase: 101252064.
2. D-Arabinose 5-phosphate => 3-Deoxy-D-manno-octulosonate 8-phosphate. 3-Deoxy-D-manno-octulosonate 8-phosphate + Orthophosphate <=> Phosphoenolpyruvate + D-Arabinose 5-phosphate + H2O (R03254, EC 2.5.1.55). Catalysed by 2-dehydro-3-deoxyphosphooctonate aldolase (KDO 8-P synthase): kdsA (543766).
3. 3-Deoxy-D-manno-octulosonate 8-phosphate => 3-Deoxy-D-manno-octulosonate. Reaction R03350. No gene is listed for this step.
4. 3-Deoxy-D-manno-octulosonate => CMP-3-deoxy-D-manno-octulosonate. CTP + 3-Deoxy-D-manno-octulosonate <=> Diphosphate + CMP-3-deoxy-D-manno-octulosonate (R03351, EC 2.7.7.38). Catalysed by 3-deoxy-manno-octulosonate cytidylyltransferase (CMP-KDO synthetase): 101268322, 104644340.

Further reactions
* D-Fructose 6-phosphate <=> D-Mannose 6-phosphate. D-Mannose 6-phosphate <=> D-Fructose 6-phosphate (R00772, EC 5.3.1.8). Catalysed by mannose-6-phosphate isomerase: 101256451, 101265246, 101267184.
* N-Acetyl-alpha-D-galactosamine 1-phosphate => UDP-N-acetyl-D-galactosamine. UTP + N-Acetyl-alpha-D-galactosamine 1-phosphate <=> Diphosphate + UDP-N-acetyl-D-galactosamine (R10183, EC 2.7.7.83). Catalysed by UDP-N-acetylglucosamine/UDP-N-acetylgalactosamine diphosphorylase: 101262173.
* N-Acetyl-D-glucosamine => N-Acetyl-D-glucosamine 6-phosphate. ATP + N-Acetyl-D-glucosamine <=> ADP + N-Acetyl-D-glucosamine 6-phosphate (R01201, EC 2.7.1.59). Catalysed by N-acetylglucosamine kinase: 101249937, 101266574.
* alpha-D-Galactose 1-phosphate => UDP-alpha-D-galactose. UDP-glucose + alpha-D-Galactose 1-phosphate <=> D-Glucose 1-phosphate + UDP-alpha-D-galactose (R00955, EC 2.7.7.12). Catalysed by UDPglucose--hexose-1-phosphate uridylyltransferase: 101247969.
* UDP-glucuronate <=> UDP-D-galacturonate (R01385, EC 5.1.3.6). Catalysed by UDP-glucuronate 4-epimerase: 101245594, 101247369, 101249858, 101250671, 101251855, 101256973, 101257677, 101265133, 101266358.
* UDP-glucose <=> UDP-alpha-D-galactose (R00291, EC 5.1.3.2). Catalysed by UDP-glucose 4-epimerase: 101248179, 101254509, 101266745.
* D-Glucose 1-phosphate => ADP-glucose. ATP + D-Glucose 1-phosphate <=> Diphosphate + ADP-glucose (R00948, EC 2.7.7.27). Catalysed by glucose-1-phosphate adenylyltransferase: 101250823, 101253868, 543968, AGP-S2 (544033), agpL3 (544039), AgpL1 (544283).
* GDP-mannose <=> GDP-L-galactose (R00889, EC 5.1.3.18). Catalysed by GDP-D-mannose 3', 5'-epimerase: GME2 (100316874), GME1 (100316902).
* GDP-mannose <=> GDP-L-gulose (R07672, EC 5.1.3.18). Catalysed by GDP-D-mannose 3', 5'-epimerase: GME2, GME1.
* alpha-D-Glucose 6-phosphate <=> D-Fructose 6-phosphate (R13199, EC 5.3.1.9). Catalysed by glucose-6-phosphate isomerase: GPI (101262594), GPI1 (543945).
* UDP-glucose => UDP-6-sulfoquinovose. UDP-glucose + Sulfite <=> UDP-6-sulfoquinovose + H2O (R05775, EC 3.13.1.1). Catalysed by UDP-sulfoquinovose synthase: SQD1 (100301938).
* UDP-glucuronate => UDP-apiose. UDP-glucuronate <=> UDP-apiose + CO2 (R01386). Catalysed by UDP-apiose/xylose synthase: 101244155, 101245851, 101247451.
* UDP-L-arabinose <=> UDP-L-arabinofuranose (R09009, EC 5.4.99.30). Catalysed by reversibly glycosylated polypeptide / UDP-arabinopyranose mutase: 101251942, 101252141, 101253371, 101257145, 101260112, 101260709, 101265535, 138337012, 138347308, 543938.
* D-Fructose => D-Fructose 6-phosphate. ATP + D-Fructose <=> ADP + D-Fructose 6-phosphate (R00760, EC 2.7.1.1, 2.7.1.4). Catalysed by hexokinase: 101249034, 101256649, Hxk2, hxk1, HXK3, HXK4; fructokinase: 101261091, FRK4 (543844), FRK3 (543890), FRK2 (544022), Frk1 (544023).
* D-Glucosamine => D-Glucosamine 6-phosphate. ATP + D-Glucosamine <=> ADP + D-Glucosamine 6-phosphate (R01961, EC 2.7.1.1). Catalysed by hexokinase: 101249034, 101256649, Hxk2, hxk1, HXK3, HXK4.
* D-Galacturonate => 1-Phospho-alpha-D-galacturonate. ATP + D-Galacturonate <=> ADP + 1-Phospho-alpha-D-galacturonate (R01980, EC 2.7.1.44). Catalysed by galacturonokinase: 101250610.
* N-Acetyl-D-galactosamine => N-Acetyl-alpha-D-galactosamine 1-phosphate. N-Acetyl-D-galactosamine + ATP <=> N-Acetyl-alpha-D-galactosamine 1-phosphate + ADP (R08967, EC 2.7.1.157). Catalysed by N-acetylgalactosamine kinase: 101267552.

The pathway described above: Biosynthesis of nucleotide sugars - Solanum lycopersicum (tomato)
KEGG pathway sly01250
Class: Pathway map

Modules complete in this genome
* UDP-Glc biosynthesis, Glc => UDP-Glc (M00549)
* UDP-GlcNAc biosynthesis, eukaryotes, Fru-6P => UDP-GlcNAc (M00892)
* UDP-L-Ara biosynthesis, L-Ala => UDP-L-Ala (M00998)
* GDP-L-Fuc biosynthesis, GDP-Man => GDP-L-Fuc (M01016)
* UDP-Xyl/L-Ara biosynthesis, UDP-Glc => UDP-Xyl => UDP-L-Ala (M00997)
* UDP-GlcA/GalA biosynthesis, UDP-Glc => UDP-GlcA => UDP-GalA (M00999)
* UDP-L-Rha biosynthesis, UDP-Glc => UDP-L-Rha (M01021)
* UDP-GlcA biosynthesis, myo-inositol => GlcA => UDP-GlcA (M00994)
* UDP-GlcNAc biosynthesis, GlcNAc => UDP-GlcNAc (M01003)
* GDP-Man biosynthesis, Man => GDP-Man (M01015)
* GDP-L-Fuc biosynthesis, L-Fuc => GDP-L-Fuc (M01001)
* GDP-Man biosynthesis, Fru-6P => GDP-Man (M01000)
